Sialic Acid Metabolism in Escherichia coli K-12
Subsystem of Escherichia_coli_K12_SEED_model (ErlonMendes/Engenharia-Quimica-MATLAB), a genome-scale metabolic model of Escherichia coli K-12. It holds 6 reactions and 5 genes.

1. Acetyl-CoA:D-glucosamine-1-phosphate N-acetyltransferase (rxn03638), EC 2.3.1.4
   Acetyl-CoA + D-Glucosamine1-phosphate => CoA + H+ + N-Acetyl-D-glucosamine1-phosphate  (cytosol)
   Genes: peg.3667

2. UTP:N-acetyl-alpha-D-glucosamine-1-phosphate uridylyltransferase (rxn00293), EC 2.7.7.23
   UTP + N-Acetyl-D-glucosamine1-phosphate <=> PPi + UDP-N-acetylglucosamine  (cytosol)
   Genes: peg.3667

3. UDP-N-acetyl-D-glucosamine 2-epimerase (rxn00297), EC 5.1.3.14
   UDP-N-acetylglucosamine <=> UDP-N-acetyl-D-mannosamine  (cytosol)
   Genes: peg.3715

4. N-Acetyl-D-glucosamine 6-phosphate 2-epimerase (rxn01506), EC 5.1.3.9
   N-Acetyl-D-glucosamine 6-phosphate <=> N-Acetylmannosamine 6-phosphate  (cytosol)
   Genes: peg.3167

5. N-Acetylneuraminate pyruvate-lyase (rxn01322), EC 2.7.1.59, 4.1.3.3, 4.2.1.66
   Neu5Ac <=> Pyruvate + N-Acetyl-D-mannosamine  (cytosol)
   Genes: peg.3169

6. D-Glucosamine 1-phosphate 1,6-phosphomutase (rxn01485), EC 5.4.2.2
   D-Glucosamine1-phosphate <=> D-Glucosamine phosphate  (cytosol)
   Genes: peg.3119

Genes: peg.3667, peg.3167, peg.3715, peg.3169, peg.3119